One subsystem of AGORA2 Escherichia coli DEC3D, a genome-scale metabolic model of Escherichia coli DEC3D, version 2.01: 30 reactions and 42 genes.

1. homoserine O-succinyltransferase, EC 2.3.1.46
   L-homoserine + Succinyl-CoA → CoA + O-Succinyl-L-homoserine  (cytosol)
   Genes: 868146.3.4928.peg

2. O-succinylhomoserine lyase reversible, EC 4.2.99.9
   L-cysteine + O-Succinyl-L-homoserine ⇌ L-cystathionine + H+ + Succinate  (cytosol)
   Genes: BC43_RS02995 or WP_001301705.1

3. cystathionine b-lyase, EC 4.4.1.8
   L-cystathionine + H2O → L-homocysteine + Ammonium + Pyruvate  (cytosol)
   Genes: 868146.3.3939_18.peg

4. Adenosylhomocysteinase, EC 3.3.1.1
   S-Adenosyl-L-homocysteine + H2O ⇌ Adenosine + L-homocysteine  (cytosol)
   Genes: WP_000891621.1

5. Cystathionine Beta-Synthase, EC 4.2.1.22
   L-homocysteine + L-serine → L-cystathionine + H2O  (cytosol)
   Genes: 868146.3.3314_5.peg or 868146.3.3321_7.peg

6. Methionine Synthase, EC 2.1.1.13
   5-Methyltetrahydrofolate + L-homocysteine → H+ + L-methionine + 5,6,7,8-Tetrahydrofolate  (cytosol)
   Genes: 868146.3.4935.peg

7. Methionine Adenosyltransferase, EC 2.5.1.6
   ATP + H2O + L-methionine → S-Adenosyl-L-methionine + phosphate + Diphosphate  (cytosol)
   Genes: BC43_RS07700

8. Methyltransferase, EC 2.1.1.-
   5 Methyltetrahydropteroyltri L glutamate + S-Adenosyl-L-homocysteine + H+ ⇌ S-Adenosyl-L-methionine + Tetrahydropteroyltri L glutamate  (cytosol)
   Genes: BC43_RS00560 or WP_000153902.1

9. S-adenosyl-L-methionine:(S)-coclaurine-N-methyltransferase
   S-Adenosyl-L-methionine + (S)-Coclaurine ⇌ S-Adenosyl-L-homocysteine + H+ + (S)-N-Methylcoclaurine  (cytosol)
   Genes: WP_001286577.1 or BC43_RS16535

10. S-adenosylhomocysteine nucleosidase reversible, EC 3.2.2.9
   S-Adenosyl-L-homocysteine + H2O ⇌ Adenine + S-Ribosyl-L-homocysteine  (cytosol)
   Genes: BC43_RS23665 and BC43_RS23665

11. S-ribosylhomocysteine cleavage enzyme, EC 4.4.1.21
   S-Ribosyl-L-homocysteine → 4,5-dihydroxy-2,3-pentanedione + L-homocysteine  (cytosol)
   Genes: WP_001130215.1 or BC43_RS09010

12. 5 methyltetrahydropteroyltriglutamate homocysteine S methyltransferase, EC 2.1.1.14
   5 Methyltetrahydropteroyltri L glutamate + L-homocysteine → L-methionine + Tetrahydropteroyltri L glutamate  (cytosol)
   Genes: 868146.3.5415_18.peg

13. methionine g lyase, EC 4.4.1.11
   H2O + L-methionine → 2-Oxobutanoate + Methanethiol + Ammonium  (cytosol)
   Genes: BC43_RS13300

14. O-succinylhomoserine lyase (elimination), reversible, EC 4.2.99.9
   H2O + O-Succinyl-L-homoserine ⇌ 2-Oxobutanoate + H+ + Ammonium + Succinate  (cytosol)
   Genes: WP_001301705.1 or BC43_RS02995

15. L-methionine methanethiol-lyase
   L-methionine ⇌ 2-Aminobut-2-enoate + Methanethiol  (cytosol)
   Genes: BC43_RS13300

16. L-methionine-S-oxide reductase, reversible, EC 1.8.4.13, 1.8.4.14
   L-Methionine Sulfoxide + Reduced thioredoxin ⇌ H2O + L-methionine + Oxidized thioredoxin  (cytosol)
   Genes: BC43_RS01745

17. cysteine synthase (Thiosulfate), EC 2.5.1.47
   O-Acetyl-L-serine + Reduced thioredoxin + thiosulfate(2-) ⇌ Acetate + L-cysteine + H+ + Sulfite + Oxidized thioredoxin  (cytosol)
   Genes: BC43_RS10195

18. Cysteine Desulfhydrase, EC 4.4.1.1
   L-cysteine + H2O → Hydrogen sulfide + Ammonium + Pyruvate  (cytosol)
   Genes: WP_001302355.1 or BC43_RS07385

19. cysteine synthase, EC 2.5.1.47
   O-Acetyl-L-serine + Hydrogen sulfide → Acetate + L-cysteine + H+  (cytosol)
   Genes: 868146.3.3314_5.peg or 868146.3.3321_7.peg

20. Cysteine Transaminase, EC 2.6.1.1, 2.6.1.3
   2-Oxoglutarate + L-cysteine ⇌ L-glutamate + 3-mercaptopyruvate  (cytosol)
   Genes: WP_000612040.1

21. 2-keto-4-methylthiobutyrate transamination, EC 2.6.1.5, 2.6.1.57
   2-keto-4-methylthiobutyrate + L-glutamate → 2-Oxoglutarate + L-methionine  (cytosol)
   Genes: BC43_RS21560

22. 3-Mercaptopyruvate:Cyanide Sulfurtransferase, EC 2.8.1.2
   3-mercaptopyruvate + Sulfite → Pyruvate + thiosulfate(2-)  (cytosol)
   Genes: BC43_RS20645 or WP_000951221.1

23. 3-sulfolactate bisulfite-lyase
   3-Sulfolactate ⇌ H+ + Pyruvate + Sulfite  (cytosol)
   Genes: WP_001237796.1 or BC43_RS14735

24. 3-Mercaptolactate:NAD+ Oxidoreductase, EC 1.1.1.27
   3-Mercaptolactate + NAD+ ⇌ H+ + 3-mercaptopyruvate + NADH  (cytosol)
   Genes: BC43_RS04355

25. 3-Mercaptopyruvate Sulfurtransferase, EC 2.8.1.2
   hydrogen cyanide + 3-mercaptopyruvate → H+ + Pyruvate + thiocyanate  (cytosol)
   Genes: WP_000951221.1 or BC43_RS20645

26. O-Acetyl-L-homoserine succinate-lyase (adding cysteine), EC 2.5.1.48
   O-Acetyl-L-homoserine + L-cysteine → Acetate + L-cystathionine + H+  (cytosol)
   Genes: 868146.3.4893.peg

27. S-adenosyl-L-methionine:S-adenosyl-L-methionine 3-amino-3-carboxypropyltransferase
   3 S-Adenosyl-L-methionine ⇌ 3 5-Methylthioadenosine + 4 H+ + Nicotianamine  (cytosol)
   Genes: BC43_RS10195

28. RE3009C
   Phosphoadenosine phosphosulfate + Reduced thioredoxin → 2 H+ + adenosine 3,5-bismonophosphate(4-) + Sulfite + Oxidized thioredoxin  (cytosol)
   Genes: (BC43_RS08650 and unknown gene) or (WP_000213028.1 or WP_000534648.1 or WP_000526515.1)

29. Serine acetyltransferase (EC 2.3.1.30)
   Acetyl-CoA + L-serine → O-Acetyl-L-serine + CoA  (cytosol)
   Genes: 868146.3.2563_1.peg or 868146.3.359_4.peg or 868146.3.4576_1.peg

30. L-Serine Ammonia-Lyase Ec:4.3.1.17
   L-serine → Ammonium + Pyruvate  (cytosol)
   Genes: (WP_000622104.1 or WP_000624305.1) or ((BC43_RS13935 or BC43_RS06885 or BC43_RS08460) and (BC43_RS08460 or BC43_RS06885 or BC43_RS13935))

Subsystem: Methionine and cysteine metabolism